Fluorobenzoate degradation in Escherichia coli H489
Subsystem of AGORA2 Escherichia coli H489, a genome-scale metabolic model of Escherichia coli H489, version 2.01. It holds 3 reactions and 1 gene.

1. 3-fluorocyclohexadiene-cis,cis-1,2-diol-1-carboxylate:NAD+oxidoreductase (decarboxylating)
   3-Fluorocyclohexadiene-cis,cis-1,2-diol-1-carboxylate + NAD+ -> 3-Fluorocatechol + CO2 + NADH  (cytosol)
   Genes: WP_000347664.1

2. 4-fluorocyclohexadiene-cis,cis-1,2-diol-1-carboxylate:NAD+oxidoreductase (decarboxylating)
   4-Fluorocyclohexadiene-cis,cis-1,2-diol-1-carboxylate + NAD+ <-> 4-Fluorocatechol + CO2 + NADH  (cytosol)
   Genes: WP_000347664.1

3. 5-Fluorocyclohexadiene-cis,cis-1,2-diol-1-carboxylate:NAD+oxidoreductase (decarboxylating)
   5-Fluorocyclohexadiene-cis,cis-1,2-diol-1-carboxylate + NAD+ <-> 4-Fluorocatechol + CO2 + NADH  (cytosol)
   Genes: WP_000347664.1